Synthesis and degradation of ketone bodies in Salmonella paratyphi B (strain ATCC BAA-1250 / SPB7)
Subsystem of Path2Models BMID000000142156, a genome-scale metabolic model of Salmonella paratyphi B (strain ATCC BAA-1250 / SPB7). It holds 1 reaction and 1 gene.
The model assigns no subsystems; reactions are grouped by the KEGG pathway of their KEGG reaction, so a group may be only a fragment of its pathway. Arrows are two-way because the pipeline did not curate directions.

- CoA + acetoacetyl-CoA(4-) <=> 2 acetyl-CoA(4-) in the intracellular. Acetyl-CoA:acetyl-CoA C-acetyltransferase (EC 2.3.1.16, 2.3.1.9), encoded by SPAB_03759.